One subsystem of CNA_stoichiometric_model (klamt-lab/straindesign), a genome-scale metabolic model of an organism or community that the file does not name: 21 reactions and 19 genes.
The model file names no subsystems; reactions are grouped by the subsystem or pathway that their identifiers have in BiGG, VMH, KEGG or MetaCyc, so a group may be only a fragment of its pathway.

reaction | equation | compartment | EC | gene rule | PMID
Adenylosuccinate synthase | L-Aspartate + GTP + IMP => N6-(1,2-Dicarboxyethyl)-AMP + GDP + 2 H+ + Phosphate | cytosol | 6.3.4.4 | purA | -
Adenylsuccinate lyase | N6-(1,2-Dicarboxyethyl)-AMP <=> AMP + Fumarate | cytosol | 4.3.2.2 | purB | -
Adenylosuccinate lyase | (S)-2-[5-Amino-1-(5-phospho-D-ribosyl)imidazole-4-carboxamido]succinate <=> 5-Amino-1-(5-Phospho-D-ribosyl)imidazole-4-carboxamide + Fumarate | cytosol | 4.3.2.2 | purB | -
Phosphoribosylaminoimidazolecarboxamide formyltransferase | 10-Formyltetrahydrofolate + 5-Amino-1-(5-Phospho-D-ribosyl)imidazole-4-carboxamide <=> 5-Formamido-1-(5-phospho-D-ribosyl)imidazole-4-carboxamide + 5,6,7,8-Tetrahydrofolate | cytosol | 2.1.2.3 | purH | -
IMP cyclohydrolase | H2O + IMP <=> 5-Formamido-1-(5-phospho-D-ribosyl)imidazole-4-carboxamide | cytosol | 2.1.2.3, 3.5.4.10 | purH | -
Phosphoribosylglycinamide formyltransferase | 10-Formyltetrahydrofolate + N1-(5-Phospho-D-ribosyl)glycinamide <=> N2-Formyl-N1-(5-phospho-D-ribosyl)glycinamide + H+ + 5,6,7,8-Tetrahydrofolate | cytosol | 2.1.2.2 | purN | -
Phosphoribosylformylglycinamidine synthase | ATP + N2-Formyl-N1-(5-phospho-D-ribosyl)glycinamide + L-Glutamine + H2O => ADP + 2-(Formamido)-N1-(5-phospho-D-ribosyl)acetamidine + L-Glutamate + H+ + Phosphate | cytosol | 6.3.5.3 | purL | -
Phosphoribosylaminoimidazole synthase | ATP + 2-(Formamido)-N1-(5-phospho-D-ribosyl)acetamidine => ADP + 5-amino-1-(5-phospho-D-ribosyl)imidazole + 2 H+ + Phosphate | cytosol | 6.3.3.1 | purM | -
Phosphoribosylaminoimidazole carboxylase | 5-amino-1-(5-phospho-D-ribosyl)imidazole + ATP + Bicarbonate => 5-phosphoribosyl-5-carboxyaminoimidazole + ADP + H+ + Phosphate | cytosol | 6.3.4.18 | purK | -
Phosphoribosylaminoimidazole carboxylase (mutase rxn) | 5-amino-1-(5-phospho-D-ribosyl)imidazole-4-carboxylate <=> 5-phosphoribosyl-5-carboxyaminoimidazole | cytosol | 5.4.99.18 | purE | -
Fumarate dependent DHORD | (S)-Dihydroorotate + Fumarate => Orotate + Succinate | cytosol | 1.3.98.1 | - | -
Orotate phosphoribosyltransferase | Orotidine_5'-phosphate + Diphosphate <=> Orotate + 5-Phospho-alpha-D-ribose_1-diphosphate | cytosol | 2.4.2.10 | pyrE | -
Glutamine phosphoribosyldiphosphate amidotransferase | L-Glutamine + H2O + 5-Phospho-alpha-D-ribose_1-diphosphate => L-Glutamate + Diphosphate + 5-Phospho-beta-D-ribosylamine | cytosol | 2.4.2.14 | purF | -
Phosphoribosylglycinamide synthase | ATP + Glycine + 5-Phospho-beta-D-ribosylamine <=> ADP + N1-(5-Phospho-D-ribosyl)glycinamide + H+ + Phosphate | cytosol | 6.3.4.13 | purD | -
Aspartate carbamoyltransferase | L-Aspartate + Carbamoyl_phosphate => N-Carbamoyl-L-aspartate + H+ + Phosphate | cytosol | 2.1.3.2 | pyrB or (pyrB and pyrI) | -
Dihydroorotase | (S)-Dihydroorotate + H2O <=> N-Carbamoyl-L-aspartate + H+ | cytosol | 3.5.2.3 | pyrC | -
CTP synthase (glutamine) | ATP + L-Glutamine + H2O + UTP => ADP + CTP + L-Glutamate + 2 H+ + Phosphate | cytosol | 6.3.4.2 | pyrG | -
IMP dehydrogenase | H2O + IMP + NAD+ => H+ + NADH + Xanthosine_5'-phosphate | cytosol | 1.1.1.205 | guaB | -
GMP synthase | ATP + L-Glutamine + H2O + Xanthosine_5'-phosphate => AMP + L-Glutamate + GMP + 2 H+ + Diphosphate | cytosol | 6.3.5.2 | guaA | -
Orotidine-5'-phosphate decarboxylase | H+ + Orotidine_5'-phosphate => CO2 + UMP | cytosol | 4.1.1.23 | pyrF | -
Phosphoribosylaminoimidazolesuccinocarboxamide synthase | 5-amino-1-(5-phospho-D-ribosyl)imidazole-4-carboxylate + L-Aspartate + ATP => (S)-2-[5-Amino-1-(5-phospho-D-ribosyl)imidazole-4-carboxamido]succinate + ADP + H+ + Phosphate | cytosol | 6.3.2.6 | purC | -

Subsystem: Purine and Pyrimidine Biosynthesis